One subsystem of KBase model GCF_000017865.1, a genome-scale metabolic model of Pseudothermotoga lettingae TMO: 3 reactions and 3 genes.
The model file names no subsystems; reactions are grouped by the subsystem or pathway that their identifiers have in BiGG, VMH, KEGG or MetaCyc, so a group may be only a fragment of its pathway.

- ATP + L-Alanine + UDP-MurNAc → ADP + Phosphate + H+ + UDP-N-acetylmuramoyl-L-alanine in the cytosol. UDP-N-acetylmuramate:L-alanine ligase (ADP-forming) (EC 6.3.2.8), encoded by TLET_RS03265.
- ATP + D-Glutamate + UDP-N-acetylmuramoyl-L-alanine → ADP + Phosphate + H+ + UDP-N-acetylmuramoyl-L-alanyl-D-glutamate in the cytosol. UDP-N-acetylmuramoyl-L-alanine:D-glutamate ligase(ADP-forming) (EC 6.3.2.9), encoded by TLET_RS03250.
- L-Glutamate ⇌ D-Glutamate in the cytosol. glutamate racemase (EC 5.1.1.3), encoded by TLET_RS10625.

Genes: TLET_RS03265, TLET_RS03250, TLET_RS10625

Subsystem: D-Glutamine and D-glutamate metabolism